AGORA2 Bacillus atrophaeus C89: Cell wall biosynthesis
Organism: Bacillus atrophaeus C89
78 reactions and 51 genes.

1. R07384
   CMP + 2 H+ + Plasmenylethanolamine ⇌ 1-Alkenyl-2-acylglycerol + CDP-ethanolamine(1-)  (cytosol)
   Genes: UY9_RS20060 or WP_003329057.1

2. CDP-glycerol polyglycerophosphate glycerophosphotransferase
   N-Acetyl-beta-D-mannosaminyl-1,4-N-acetyl-D- glucosaminyldiphosphoundecaprenol + 45 CDPglycerol ⇌ 45 CMP + 45 H+ + Prenol-45n teichoic acid  (cytosol)
   Genes: (UY9_RS08530 or UY9_RS14175 or UY9_RS08525 or UY9_RS14185) and UY9_RS08510

3. D-alanine-polyphosphoribitol ligase
   45 D-alanine + 45 ATP + Prenol-45n teichoic acid → 45 AMP + 45 H2O + 45 Diphosphate + Prenol-45n teichoic acid-alanine substituted  (cytosol)
   Genes: (UY9_RS07110 or WP_003326358.1) and UY9_RS07120 and UY9_RS07115 and UY9_RS07105

4. Teichoic acid D-alanine substituted export
   Peptidoglycan polymer (n-1 subunits) + Prenol-45n teichoic acid-alanine substituted ⇌ glycerol teichoic acid (n=45), linked, D-ala substituted + Undecaprenyl phosphate  (cytosol)
   Genes: UY9_RS08540 and UY9_RS08535

5. UDP-N-acetylglucosamine:undecaprenylphosphate N-acetylglucosamine -1-phosphate transferase, EC 2.7.8.33
   UDP-N-acetyl-alpha-D-glucosamine(2-) + Undecaprenyl phosphate → UMP + Undecaprenyl diphospho N-acetyl-glucosamine  (cytosol)
   Genes: UY9_RS08620

6. Minor teichoic acid synthesis (n=30)
   H2O + 30 UDP-N-acetyl-D-galactosamine(2-) + 30 UDPglucose ⇌ minor teichoic acid (acetylgalactosamine glucose phosphate, n=30) + 30 UDP + 30 UMP  (cytosol)

7. teichuronic acid n=45 unlinked GalNAc-GlcA repeated
   45 UDP-N-acetyl-D-galactosamine(2-) + 45 UDP-D-glucuronate ⇌ 45 H+ + teichuronic acid (GlcA + GalNac, 45 repeating unit) + 45 UDP + 45 UMP  (cytosol)
   Genes: UY9_RS08600 and UY9_RS08585 and UY9_RS08605 and UY9_RS08610 and UY9_RS08590 and UY9_RS08615

8. phospho-N-acetylmuramoyl-pentapeptide-transferase (gamma-glutamate), EC 2.7.8.13
   UDP-N-acetylmuramoyl-L-alanyl-gamma-D-glutamyl-L-lysyl-D-alanyl-D-alanine + Undecaprenyl phosphate → Undecaprenyl-diphospho-N-acetylmuramoyl-L-alanyl-gamma-D-glutamyl-L-lysyl-D-alanyl-D-alanine + UMP  (cytosol)
   Genes: WP_003329057.1 or UY9_RS20060

9. UDP-N-acetylglucosamine-N-acetylmuramyl-(pentapeptide)pyrophosphoryl-undecaprenol N-acetylglucosamine transferase, EC 2.4.1.227
   Undecaprenyl-diphospho-N-acetylmuramoyl-L-alanyl-gamma-D-glutamyl-L-lysyl-D-alanyl-D-alanine + UDP-N-acetyl-alpha-D-glucosamine(2-) → H+ + Undecaprenyl-diphospho-N-acetylmuramoyl-(N-acetylglucosamine)-L-alanyl-gamma-D-glutamyl-L-lysyl-D-alanyl-D-alanine + UDP  (cytosol)
   Genes: WP_003329051.1 or UY9_RS20040

10. glutamine synthetase (uaaGgla), EC 6.3.1.2
   ATP + Ammonium + Undecaprenyl-diphospho-N-acetylmuramoyl-(N-acetylglucosamine)-L-alanyl-gamma-D-glutamyl-L-lysyl-D-alanyl-D-alanine → ADP + H+ + phosphate + Undecaprenyl-diphospho-N-acetylmuramoyl-(N-acetylglucosamine)-L-alanyl-D-isoglutaminyl-L-lysyl-D-alanyl-D-alanine  (cytosol)
   Genes: UY9_RS18905

11. phospho-N-acetylmuramoyl-pentapeptide-transferase (meso-2,6-diaminopimelate), EC 2.7.8.13
   Undecaprenyl phosphate + UDP-N-acetylmuramoyl-L-alanyl-D-glutamyl-meso-2,6-diaminopimeloyl-D-alanyl-D-alanine → Undecaprenyl-diphospho-N-acetylmuramoyl-L-alanyl-D-glutamyl-meso-2,6-diaminopimeloyl-D-alanyl-D-alanine + UMP  (cytosol)
   Genes: WP_003329057.1 or UY9_RS20060

12. UDP-N-acetylglucosamine-N-acetylmuramyl-(pentapeptide)pyrophosphoryl-undecaprenol N-acetylglucosamine transferase, EC 2.4.1.227
   UDP-N-acetyl-alpha-D-glucosamine(2-) + Undecaprenyl-diphospho-N-acetylmuramoyl-L-alanyl-D-glutamyl-meso-2,6-diaminopimeloyl-D-alanyl-D-alanine → H+ + Undecaprenyl-diphospho-N-acetylmuramoyl-(N-acetylglucosamine)-L-ala-D-glu-meso-2,6-diaminopimeloyl-D-ala-D-ala + UDP  (cytosol)
   Genes: WP_003329051.1 or UY9_RS20040

13. glutamine synthetase (uaagmda), EC 6.3.1.2
   ATP + Ammonium + Undecaprenyl-diphospho-N-acetylmuramoyl-(N-acetylglucosamine)-L-ala-D-glu-meso-2,6-diaminopimeloyl-D-ala-D-ala → ADP + H+ + phosphate + Undecaprenyl-diphospho-N-acetylmuramoyl-(N-acetylglucosamine)-L-alanyl-D-glutaminyl-meso-2,6-diaminopimeloyl-D-alanyl-D-alanine  (cytosol)
   Genes: UY9_RS18905

14. Peptidoglycan subunit synthesis
   Peptidoglycan polymer (n-1 subunits) + H+ + Undecaprenyl-diphospho-N-acetylmuramoyl-(N-acetylglucosamine)-L-ala-D-glu-meso-2,6-diaminopimeloyl-D-ala-D-ala → Peptidoglycan polymer (n subunits) + CO2 + Undecaprenyl diphosphate  (cytosol)
   Genes: UY9_RS07595 or UY9_RS10600 or UY9_RS13075 or UY9_RS04165

15. undecaprenyl-diphosphatase, EC 3.6.1.27
   H2O + Undecaprenyl diphosphate → H+ + phosphate + Undecaprenyl phosphate  (cytosol)
   Genes: UY9_RS10805 or WP_003327208.1 or AAHT65_RS04095 [WP_003326596.1]

16. Teichoic acid glucose substituted export
   Peptidoglycan polymer (n-1 subunits) + Prenol-45n teichoic acid-glucose substituted ⇌ glycerol teichoic acid (n=45), linked, glucose substituted + Undecaprenyl phosphate  (cytosol)
   Genes: UY9_RS08540 and UY9_RS08535

17. Teichoic acid unsubstituted export
   Peptidoglycan polymer (n-1 subunits) + Prenol-45n teichoic acid ⇌ glycerol teichoic acid (n=45), linked, unsubstituted + Undecaprenyl phosphate  (cytosol)
   Genes: UY9_RS08535 and UY9_RS08540

18. Polyglycerol-phosphate alpha-glucosyltransferase
   Prenol-45n teichoic acid + 45 UDPglucose ⇌ 45 H+ + Prenol-45n teichoic acid-glucose substituted + 45 UDP  (cytosol)

19. Ethanolamine ammonia-lyase, EC 4.3.1.7
   Ethanolamine → Acetaldehyde + Ammonium  (cytosol)
   Genes: WP_003328473.1 or UY9_RS17035

20. Ethanolamine phosphorylase, EC 4.99.1.-
   Ethanolamine + phosphate → (2-Aminoethyl)phosphonate + Hydrogen peroxide  (cytosol)
   Genes: WP_003329007.1

21. glucosamine-1-phosphate N-acetyltransferase, EC 2.3.1.157
   Acetyl-CoA + D-Glucosamine 1-phosphate → N-Acetyl-D-glucosamine 1-phosphate + CoA + H+  (cytosol)
   Genes: 334727.3.3681_5_4.peg

22. glutamine synthetase (uaaAgld), EC 6.3.1.2
   ATP + Ammonium + Undecaprenyl-diphospho-N-acetylmuramoyl-(N-acetylglucosamine)-L-alanyl-D-glutamyl-L-lysyl-D-alanyl-D-alanine → ADP + H+ + phosphate + Undecaprenyl-diphospho-N-acetylmuramoyl-(N-acetylglucosamine)-L-alanyl-D-glutaminyl-L-lysyl-D-alanyl-D-alanine  (cytosol)
   Genes: UY9_RS18905

23. Hexadecanoyl(palmitoyl)-glycerol-3-phosphate O-acyltransferase
   Glycerol 3-phosphate + fa6coa,Iso-C16:0 CoA Isohexadecanoyl-CoA ⇌ 1-hexadecanoyl-sn-glycerol 3-phosphate + CoA  (cytosol)
   Genes: UY9_RS18590 and UY9_RS19705

24. isoheptadecanoyl-UDP-glucosyltransferase (monoglucosyl)
   1,2-Diisoheptadecanoyl-sn-glycerol + UDPglucose ⇌ H+ + Monoglucosyl-1,2 diisoheptadecanoylglycerol + UDP  (cytosol)
   Genes: UY9_RS04360 or UY9_RS11465

25. isoheptadecanoyl-UDP-glucosyltransferase (diglucosyl)
   Monoglucosyl-1,2 diisoheptadecanoylglycerol + UDPglucose ⇌ Diglucosyl-1,2 diisoheptadecanoylglycerol + H+ + UDP  (cytosol)
   Genes: UY9_RS04360 or UY9_RS11465

26. isoheptadecanoyl-lipoteichoic acid synthesis (n=24), linked, unsubstituted, EC 2.7.8.12
   24 CDPglycerol + Diglucosyl-1,2 diisoheptadecanoylglycerol ⇌ 24 CMP + 24 H+ + Isoheptadecanoyllipoteichoic acid (n=24), linked, unsubstituted  (cytosol)
   Genes: UY9_RS08530 or UY9_RS14175 or UY9_RS08525 or UY9_RS14185

27. Isoheptadecanoyl-lipoteichoic acid synthesis n=24 unlinked D-alanine substituted
   24 D-alanine + 24 ATP + Isoheptadecanoyllipoteichoic acid (n=24), linked, unsubstituted → 24 AMP + 24 H2O + Isoheptadecanoyllipoteichoic acid (n=24), linked, D-alanine substituted + 24 Diphosphate  (cytosol)
   Genes: UY9_RS07105

28. isoheptadecanoyl-lipoteichoic acid synthesis (n=24), linked, N-acetylglucosamine substituted, EC 2.7.8.-
   Isoheptadecanoyllipoteichoic acid (n=24), linked, unsubstituted + 24 UDP-N-acetyl-alpha-D-glucosamine(2-) ⇌ 24 H+ + Isoheptadecanoyllipoteichoic acid (n=24), linked, N-acetyl-D-glucosamine + 24 UDP  (cytosol)
   Genes: UY9_RS08620

29. isopentadecanoyl-UDP-glucosyltransferase (monoglucosyl)
   1,2-Diisopentadecanoyl-sn-glycerol + UDPglucose ⇌ H+ + Monoglucosyl-1,2 diisopentadecanoylglycerol + UDP  (cytosol)
   Genes: UY9_RS04360 or UY9_RS11465

30. isopentadecanoyl-UDP-glucosyltransferase (diglucosyl)
   Monoglucosyl-1,2 diisopentadecanoylglycerol + UDPglucose ⇌ Diglucosyl-1,2 diisopentadecanoylglycerol + H+ + UDP  (cytosol)
   Genes: UY9_RS11465 or UY9_RS04360

31. isopentadecanoyl-lipoteichoic acid synthesis (n=24), linked, unsubstituted, EC 2.7.8.12
   24 CDPglycerol + Diglucosyl-1,2 diisopentadecanoylglycerol ⇌ 24 CMP + 24 H+ + Isopentadecanoyllipoteichoic acid (n=24), linked, unsubstituted  (cytosol)
   Genes: UY9_RS14185 or UY9_RS08530 or UY9_RS14175 or UY9_RS08525

32. Isopentadecanoyl-lipoteichoic acid synthesis n=24 unlinked D-alanine substituted
   24 D-alanine + 24 ATP + Isopentadecanoyllipoteichoic acid (n=24), linked, unsubstituted → 24 AMP + 24 H2O + Isopentadecanoyllipoteichoic acid (n=24), linked, D-alanine substituted + 24 Diphosphate  (cytosol)
   Genes: UY9_RS07105

33. isopentadecanoyl-lipoteichoic acid synthesis (n=24), linked, N-acetylglucosamine substituted, EC 2.7.8.-
   Isopentadecanoyllipoteichoic acid (n=24), linked, unsubstituted + 24 UDP-N-acetyl-alpha-D-glucosamine(2-) ⇌ 24 H+ + Isopentadecanoyllipoteichoic acid (n=24), linked, N-acetyl-D-glucosamine + 24 UDP  (cytosol)
   Genes: UY9_RS08620

34. isotetradecanoyl-UDP-glucosyltransferase (monoglucosyl)
   1,2-Diisotetradecanoyl-sn-glycerol + UDPglucose ⇌ H+ + Monoglucosyl-1,2 diisotetradecanoylglycerol + UDP  (cytosol)
   Genes: UY9_RS11465 or UY9_RS04360

35. isotetradecanoyl-UDP-glucosyltransferase (diglucosyl)
   Monoglucosyl-1,2 diisotetradecanoylglycerol + UDPglucose ⇌ Diglucosyl-1,2 diisotetradecanoylglycerol + H+ + UDP  (cytosol)
   Genes: UY9_RS11465 or UY9_RS04360

36. isotetradecanoyl-lipoteichoic acid synthesis (n=24), linked, unsubstituted, EC 2.7.8.12
   24 CDPglycerol + Diglucosyl-1,2 diisotetradecanoylglycerol ⇌ 24 CMP + 24 H+ + Isotetradecanoyllipoteichoic acid (n=24), linked, unsubstituted  (cytosol)
   Genes: UY9_RS08530 or UY9_RS14175 or UY9_RS08525 or UY9_RS14185

37. Isotetradecanoyl-lipoteichoic acid synthesis n=24 unlinked D-alanine substituted
   24 D-alanine + 24 ATP + Isotetradecanoyllipoteichoic acid (n=24), linked, unsubstituted → 24 AMP + 24 H2O + Isotetradecanoyllipoteichoic acid (n=24), linked, D-alanine substituted + 24 Diphosphate  (cytosol)
   Genes: UY9_RS07105

38. isotetradecanoyl-lipoteichoic acid synthesis (n=24), linked, N-acetylglucosamine substituted, EC 2.7.8.-
   Isotetradecanoyllipoteichoic acid (n=24), linked, unsubstituted + 24 UDP-N-acetyl-alpha-D-glucosamine(2-) ⇌ 24 H+ + Isotetradecanoyllipoteichoic acid (n=24), linked, N-acetyl-D-glucosamine + 24 UDP  (cytosol)
   Genes: UY9_RS08620

39. isohexadecanoyl-UDP-glucosyltransferase (monoglucosyl)
   1,2-Diisohexadecanoyl-sn-glycerol + UDPglucose ⇌ H+ + Monoglucosyl-1,2 diisohexadecanoylglycerol + UDP  (cytosol)
   Genes: UY9_RS11465 or UY9_RS04360

40. isohexadecanoyl-UDP-glucosyltransferase (diglucosyl)
   Monoglucosyl-1,2 diisohexadecanoylglycerol + UDPglucose ⇌ Diglucosyl-1,2 diisohexadecanoylglycerol + H+ + UDP  (cytosol)
   Genes: UY9_RS04360 or UY9_RS11465

41. isohexadecanoyl-lipoteichoic acid synthesis (n=24), linked, unsubstituted, EC 2.7.8.12
   24 CDPglycerol + Diglucosyl-1,2 diisohexadecanoylglycerol ⇌ 24 CMP + 24 H+ + Isohexadecanoyllipoteichoic acid (n=24), linked, unsubstituted  (cytosol)
   Genes: UY9_RS14185 or UY9_RS08525 or UY9_RS14175 or UY9_RS08530

42. Isohexadecanoyl-lipoteichoic acid synthesis n=24 unlinked D-alanine substituted
   24 D-alanine + 24 ATP + Isohexadecanoyllipoteichoic acid (n=24), linked, unsubstituted → 24 AMP + 24 H2O + Isohexadecanoyllipoteichoic acid (n=24), linked, D-alanine substituted + 24 Diphosphate  (cytosol)
   Genes: UY9_RS07105

43. isohexadecanoyl-lipoteichoic acid synthesis (n=24), linked, N-acetylglucosamine substituted, EC 2.7.8.-
   Isohexadecanoyllipoteichoic acid (n=24), linked, unsubstituted + 24 UDP-N-acetyl-alpha-D-glucosamine(2-) ⇌ 24 H+ + Isohexadecanoyllipoteichoic acid (n=24), linked, N-acetyl-D-glucosamine + 24 UDP  (cytosol)
   Genes: UY9_RS08620

44. Myristoyl-UDP-glucosyltransferase monoglucosyl
   1,2-Diacyl-sn-glycerol (ditetradecanoyl, n-C14:0) + UDPglucose ⇌ H+ + Monoglucosyl-1,2 dimyristoylglycerol + UDP  (cytosol)
   Genes: UY9_RS11465 or UY9_RS04360

45. Myristoyl-UDP-glucosyltransferase diglucosyl
   Monoglucosyl-1,2 dimyristoylglycerol + UDPglucose ⇌ Diglucosyl-1,2 dimyristoylglycerol + H+ + UDP  (cytosol)
   Genes: UY9_RS04360 or UY9_RS11465

46. myristoyl-lipoteichoic acid synthesis (n=24), linked, unsubstituted, EC 2.7.8.12
   24 CDPglycerol + Diglucosyl-1,2 dimyristoylglycerol ⇌ 24 CMP + 24 H+ + Myristoyllipoteichoic acid (n=24), linked, unsubstituted  (cytosol)
   Genes: UY9_RS08525 or UY9_RS08530 or UY9_RS14175 or UY9_RS14185

47. Myristoyl-lipoteichoic acid synthesis n=24 unlinked D-alanine substituted
   24 D-alanine + 24 ATP + Myristoyllipoteichoic acid (n=24), linked, unsubstituted → 24 AMP + 24 H2O + Myristoyllipoteichoic acid (n=24), linked, D-alanine substituted + 24 Diphosphate  (cytosol)
   Genes: UY9_RS07105

48. myristoyl-lipoteichoic acid synthesis (n=24), linked, N-acetylglucosamine substituted, EC 2.7.8.-
   Myristoyllipoteichoic acid (n=24), linked, unsubstituted + 24 UDP-N-acetyl-alpha-D-glucosamine(2-) ⇌ 24 H+ + Myristoyllipoteichoic acid (n=24), linked, N-acetyl-D-glucosamine + 24 UDP  (cytosol)
   Genes: UY9_RS08620

49. dTDP-4-oxo-2,6-dideoxy-D-glucose 3,5-epimerase
   dTDP-4-oxo-2,6-dideoxy-D-glucose ⇌ dTDP-4-oxo-2,6-dideoxy-L-mannose  (cytosol)
   Genes: UY9_RS00060

50. dTDP-4-oxo-2,6-dideoxy-L-glucose epimerase
   dTDP-4-oxo-2,6-dideoxy-alpha-D-glucose ⇌ dTDP-4-oxo-2,6-dideoxy-L-glucose  (cytosol)
   Genes: UY9_RS00060

51. phosphoglucosamine mutase, EC 5.4.2.10
   D-Glucosamine 1-phosphate ⇌ D-Glucosamine 6-phosphate  (cytosol)
   Genes: 334727.3.2965_3.peg

52. Palmitoyl-UDP-glucosyltransferase monoglucosyl
   1,2-Diacyl-sn-glycerol (dihexadecanoyl, n-C16:0) + UDPglucose ⇌ H+ + Monoglucosyl-1,2 dipalmitoylglycerol + UDP  (cytosol)
   Genes: UY9_RS11465 or UY9_RS04360

53. Palmitoyl-UDP-glucosyltransferase diglucosyl
   Monoglucosyl-1,2 dipalmitoylglycerol + UDPglucose ⇌ Diglucosyl-1,2 dipalmitoylglycerol + H+ + UDP  (cytosol)
   Genes: UY9_RS04360 or UY9_RS11465

54. palmitoyl-lipoteichoic acid synthesis (n=24), linked, unsubstituted, EC 2.7.8.12
   24 CDPglycerol + Diglucosyl-1,2 dipalmitoylglycerol ⇌ 24 CMP + 24 H+ + Palmitoyllipoteichoic acid (n=24), linked, unsubstituted  (cytosol)
   Genes: UY9_RS14185 or UY9_RS08525 or UY9_RS08530 or UY9_RS14175

55. Palmitoyl-lipoteichoic acid synthesis n=24 unlinked D-alanine substituted
   24 D-alanine + 24 ATP + Palmitoyllipoteichoic acid (n=24), linked, unsubstituted → 24 AMP + 24 H2O + Palmitoyllipoteichoic acid (n=24), linked, D-alanine substituted + 24 Diphosphate  (cytosol)
   Genes: UY9_RS07105

56. palmitoyl-lipoteichoic acid synthesis (n=24), linked, N-acetylglucosamine substituted, EC 2.7.8.-
   Palmitoyllipoteichoic acid (n=24), linked, unsubstituted + 24 UDP-N-acetyl-alpha-D-glucosamine(2-) ⇌ 24 H+ + Palmitoyllipoteichoic acid (n=24), linked, N-acetyl-D-glucosamine + 24 UDP  (cytosol)
   Genes: UY9_RS08620

57. Stearoyl-glycerol-3-phosphate O-acyltransferase
   Glycerol 3-phosphate + Stearoyl-CoA (n-C18:0CoA) → 1-octadecanoyl-sn-glycerol 3-phosphate + CoA  (cytosol)
   Genes: UY9_RS18590 and UY9_RS19705

58. Stearoyl-UDP-glucosyltransferase monoglucosyl
   1,2-Diacyl-sn-glycerol (dioctadecanoyl, n-C18:0) + UDPglucose → H+ + Monoglucosyl-1,2 distearoylglycerol + UDP  (cytosol)
   Genes: UY9_RS11465 or UY9_RS04360

59. Stearoyl-UDP-glucosyltransferase diglucosyl
   Monoglucosyl-1,2 distearoylglycerol + UDPglucose → Diglucosyl-1,2 distearoylglycerol + H+ + UDP  (cytosol)
   Genes: UY9_RS04360 or UY9_RS11465

60. stearoyl-lipoteichoic acid synthesis (n=24), linked, unsubstituted, EC 2.7.8.12
   24 CDPglycerol + Diglucosyl-1,2 distearoylglycerol ⇌ 24 CMP + 24 H+ + Stearoyllipoteichoic acid (n=24), linked, unsubstituted  (cytosol)
   Genes: UY9_RS14185 or UY9_RS08530 or UY9_RS14175 or UY9_RS08525

61. Stearoyl-lipoteichoic acid synthesis n=24 unlinked D-alanine substituted
   24 D-alanine + 24 ATP + Stearoyllipoteichoic acid (n=24), linked, unsubstituted → 24 AMP + 24 H2O + 24 Diphosphate + Stearoyllipoteichoic acid (n=24), linked, D-alanine substituted  (cytosol)
   Genes: UY9_RS07105

62. stearoyl-lipoteichoic acid synthesis (n=24), linked, N-acetylglucosamine substituted, EC 2.7.8.-
   Stearoyllipoteichoic acid (n=24), linked, unsubstituted + 24 UDP-N-acetyl-alpha-D-glucosamine(2-) ⇌ 24 H+ + Stearoyllipoteichoic acid (n=24), linked, N-acetyl-D-glucosamine + 24 UDP  (cytosol)
   Genes: UY9_RS08620

63. Tetradecanoyl-CoA(myristoyl)-glycerol-3-phosphate O-acyltransferase
   Glycerol 3-phosphate + Tetradecanoyl-CoA (n-C14:0CoA) ⇌ 1-tetradecanoyl-sn-glycerol 3-phosphate + CoA  (cytosol)
   Genes: UY9_RS18590 and UY9_RS19705

64. dTDP-4-amino-4,6-dideoxy-D-glucose transaminase, EC 2.6.1.59
   dTDP-4-dehydro-6-deoxy-alpha-D-glucose(2-) + L-glutamate → 2-Oxoglutarate + dTDP-4-amino-4,6-dideoxy-D-galactose  (cytosol)
   Genes: UY9_RS09360

65. anteisopentadecanoyl-lipoteichoic acid synthesis (n=24), linked, unsubstituted, EC 2.7.8.12
   24 CDPglycerol + Diglucosyl-1,2 dianteisopentadecanoylglycerol ⇌ Anteisopentadecanoyllipoteichoic acid (n=24), linked, unsubstituted + 24 CMP + 24 H+  (cytosol)
   Genes: UY9_RS14185 or UY9_RS08525 or UY9_RS14175 or UY9_RS08530

66. Anteisopentadecanoyl-lipoteichoic acid synthesis n=24 unlinked D-alanine substituted
   Anteisopentadecanoyllipoteichoic acid (n=24), linked, unsubstituted + 24 D-alanine + 24 ATP → Anteisopentadecanoyllipoteichoic acid (n=24), linked, D-alanine substituted + 24 AMP + 24 H2O + 24 Diphosphate  (cytosol)
   Genes: UY9_RS07105

67. anteisopentadecanoyl-lipoteichoic acid synthesis (n=24), linked, N-acetylglucosamine substituted, EC 2.7.8.-
   Anteisopentadecanoyllipoteichoic acid (n=24), linked, unsubstituted + 24 UDP-N-acetyl-alpha-D-glucosamine(2-) ⇌ Anteisopentadecanoyllipoteichoic acid (n=24), linked, N-acetyl-D-glucosamine + 24 H+ + 24 UDP  (cytosol)
   Genes: UY9_RS08620

68. anteisoheptadecanoyl-lipoteichoic acid synthesis (n=24), linked, unsubstituted, EC 2.7.8.12
   24 CDPglycerol + Diglucosyl-1,2 dianteisoheptadecanoylglycerol ⇌ Anteisoheptadecanoyllipoteichoic acid (n=24), linked, unsubstituted + 24 CMP + 24 H+  (cytosol)
   Genes: UY9_RS08525 or UY9_RS08530 or UY9_RS14175 or UY9_RS14185

69. Anteisoheptadecanoyl-lipoteichoic acid synthesis n=24 unlinked D-alanine substituted
   Anteisoheptadecanoyllipoteichoic acid (n=24), linked, unsubstituted + 24 D-alanine + 24 ATP → Anteisoheptadecanoyllipoteichoic acid (n=24), linked, D-alanine substituted + 24 AMP + 24 H2O + 24 Diphosphate  (cytosol)
   Genes: UY9_RS07105

70. anteisoheptadecanoyl-lipoteichoic acid synthesis (n=24), linked, N-acetylglucosamine substituted, EC 2.7.8.-
   Anteisoheptadecanoyllipoteichoic acid (n=24), linked, unsubstituted + 24 UDP-N-acetyl-alpha-D-glucosamine(2-) ⇌ Anteisoheptadecanoyllipoteichoic acid (n=24), linked, N-acetyl-D-glucosamine + 24 H+ + 24 UDP  (cytosol)
   Genes: UY9_RS08620

71. UDP-N-acetylenolpyruvoylglucosamine reductase, EC 1.1.1.158
   H+ + NADPH + UDP-N-acetyl-3-O-(1-carboxyvinyl)-D-glucosamine → NADP+ + UDP-N-acetylmuramate  (cytosol)
   Genes: UY9_RS20035 or WP_003329050.1

72. UDP-N-acetylmuramoyl-L-alanine synthetase, EC 6.3.2.8
   L-alanine + ATP + UDP-N-acetylmuramate → ADP + H+ + phosphate + UDP-N-acetylmuramoyl-L-alanine  (cytosol)
   Genes: UY9_RS00570 or WP_003324990.1

73. UDP-N-acetylmuramoyl-L-alanyl-D-glutamate synthetase, EC 6.3.2.9
   ATP + D-Glutamate + UDP-N-acetylmuramoyl-L-alanine → ADP + H+ + phosphate + UDP-N-acetylmuramoyl-L-alanyl-D-glutamate  (cytosol)

74. UDP-N-acetylmuramoyl-L-alanyl-D-glutamate:L-lysine ligase
   ATP + L-lysine + UDP-N-acetylmuramoyl-L-alanyl-D-glutamate ⇌ ADP + H+ + phosphate + UDP-N-acetylmuramoyl-L-alanyl-alpha-D-glutamyl-L-lysine  (cytosol)
   Genes: WP_003325408.1 or UY9_RS02470

75. UDP-N-acetylmuramoyl-L-alanyl-D-glutamyl-meso-2,6-diaminopimelate synthetase, EC 6.3.2.13
   meso-2,6-Diaminoheptanedioate + ATP + UDP-N-acetylmuramoyl-L-alanyl-D-glutamate → ADP + H+ + phosphate + UDP-N-acetylmuramoyl-L-alanyl-D-gamma-glutamyl-meso-2,6-diaminopimelate  (cytosol)
   Genes: UY9_RS20065

76. UDP-N-acetylmuramoyl-L-alanyl-D-glutamyl-meso-2,6-diaminopimeloyl-D-alanyl-D-alanine synthetase, EC 6.3.2.15
   D-Alanyl-D-alanine + ATP + UDP-N-acetylmuramoyl-L-alanyl-D-gamma-glutamyl-meso-2,6-diaminopimelate → ADP + H+ + phosphate + UDP-N-acetylmuramoyl-L-alanyl-D-glutamyl-meso-2,6-diaminopimeloyl-D-alanyl-D-alanine  (cytosol)

77. Undecaprenyl diphosphate synthase, EC 2.5.1.31
   Farnesyl diphosphate + 8 Isopentenyl diphosphate → 8 Diphosphate + Undecaprenyl diphosphate  (cytosol)
   Genes: UY9_RS19385

78. URFGTT, EC 2.1.1.-
   2-Octaprenyl-6-methoxy-1,4-benzoquinone + S-Adenosyl-L-methionine → 2-Octaprenyl-3-methyl-6-methoxy-1,4-benzoquinone + S-Adenosyl-L-homocysteine + H+  (cytosol)
   Genes: 334727.3.822_13.peg

Genes: UY9_RS08620, UY9_RS07110, WP_003326358.1, UY9_RS07120, UY9_RS07115, UY9_RS07105, WP_003325408.1, UY9_RS02470, UY9_RS20060, WP_003329057.1, UY9_RS08530, UY9_RS14175, UY9_RS08525, UY9_RS14185, UY9_RS08510, WP_003328473.1, UY9_RS17035, WP_003329007.1, 334727.3.3681_5_4.peg, UY9_RS18905, UY9_RS18590, UY9_RS19705, UY9_RS04360, UY9_RS11465, UY9_RS00060, UY9_RS07595, UY9_RS10600, UY9_RS13075, UY9_RS04165, 334727.3.2965_3.peg, UY9_RS09360, UY9_RS08540, UY9_RS08535, UY9_RS08600, UY9_RS08585, UY9_RS08605, UY9_RS08610, UY9_RS08590, UY9_RS08615, UY9_RS20065, WP_003329051.1, UY9_RS20040, UY9_RS00570, WP_003324990.1, UY9_RS20035, WP_003329050.1, UY9_RS10805, WP_003327208.1, AAHT65_RS04095, UY9_RS19385, 334727.3.822_13.peg